82135.84 (emmamglass/bacterialvaginosis_interactions): Riboflavin metabolism
Organism: Fannyhessea vaginae
5 reactions and 5 genes.
The model file names no subsystems; reactions are grouped by the subsystem or pathway that their identifiers have in BiGG, VMH, KEGG or MetaCyc, so a group may be only a fragment of its pathway.
Gene identifiers with a prefix, such as bson:S101395_04515, appear to be sequence matches in KEGG and can belong to other species.

1. 5-amino-6-(5-phosphoribitylamino)uracil phosphatase (rxn31834_c), EC 3.1.3.-, 3.1.3.104
   5-Amino-6--5-phosphoribitylaminouracil + H2O → 4--1-D-Ribitylamino-5-aminouracil + Phosphate  (cytosol)
   Genes: bson:S101395_04515 or abae:CL176_10370 or lali:LA20249_08940

2. FAD nucleotidohydrolase (rxn00121_c), EC 3.6.1.18, 3.6.1.9
   FAD + H2O → FMN + AMP + 2 H+  (cytosol)

3. ATP:riboflavin 5'-phosphotransferase (rxn32424_c), EC 2.7.1.26
   Riboflavin + ATP ⇌ ADP + FMN  (cytosol)
   Genes: sbr:SY1_23010 or ols:Olsu_0999

4. ATP:FMN adenylyltransferase (rxn33129_c), EC 2.7.7.2
   ATP + FMN → FAD + PPi  (cytosol)
   Genes: sbr:SY1_23010 or ols:Olsu_0999

5. Fmn Hydrolase (rxn38689_c), EC 3.1.3.-, 3.1.3.102, 3.1.3.2
   H2O + FMN → Phosphate + H+ + Riboflavin  (cytosol)
   Genes: abae:CL176_10370 or lali:LA20249_08940